Amino sugar and nucleotide sugar metabolism in [Clostridium] sp. CAG:921 (metagenomic species pangenome msp_1257)
Subsystem of Gut microbiome atlas model msp_1257, a genome-scale metabolic model of [Clostridium] sp. CAG:921 (metagenomic species pangenome msp_1257). It holds 11 reactions.
The model file names no subsystems; reactions are grouped by the subsystem or pathway that their identifiers have in BiGG, VMH, KEGG or MetaCyc, so a group may be only a fragment of its pathway.

reaction | equation | compartment | EC | gene rule | PMID
Hexosaminidase | H2O + Chitobiose -> 2 N-Acetyl-D-glucosamine | cytosol | 3.2.1.52 | - | -
Protein-N(pai)-phosphohistidine:sugar N(pai)-phosphotransferase | H+ + N-Acetyl-D-glucosamine + Protein N-pros-phosphohistidine -> N-Acetyl-D-glucosamine 6-phosphate + Protein histidine | cytosol | 2.7.1.69 | - | -
N-Acetyl-D-glucosamine-6-phosphate amidohydrolase | H2O + N-Acetyl-D-glucosamine 6-phosphate -> Acetate + D-Glucosamine phosphate | cytosol | 3.5.1.25 | - | -
D-Glucosamine 1-phosphate 1,6-phosphomutase | D-Glucosamine1-phosphate <-> D-Glucosamine phosphate | cytosol | 5.4.2.10, 5.4.2.2 | - | -
Protein-N(pai)-phosphohistidine:sugar N(pai)-phosphotransferase | N-Acetylmuramate + Protein N-pros-phosphohistidine <-> Protein histidine + MurNAc 6-phosphate | cytosol | 2.7.1.69 | - | -
Acetyl-CoA:D-glucosamine-1-phosphate N-acetyltransferase | Acetyl-CoA + D-Glucosamine1-phosphate -> CoA + H+ + N-Acetyl-D-glucosamine1-phosphate | cytosol | 2.3.1.157, 2.3.1.4 | - | -
UTP:N-acetyl-alpha-D-glucosamine-1-phosphate uridylyltransferase | UTP + N-Acetyl-D-glucosamine1-phosphate <-> PPi + UDP-N-acetylglucosamine | cytosol | 2.7.7.23 | - | -
Phosphoenolpyruvate:UDP-N-acetyl-D-glucosamine | UDP-N-acetylglucosamine + Phosphoenolpyruvate <-> Phosphate + H+ + UDP-N-acetylglucosamine enolpyruvate | cytosol | 2.5.1.7 | - | -
UDP-N-acetylmuramate:NADP+ oxidoreductase | NADH + H+ + UDP-N-acetylglucosamine enolpyruvate -> NAD + UDP-MurNAc | cytosol | 1.1.1.158 | - | -
UDP-N-acetylmuramate:NADP+ oxidoreductase | NADPH + H+ + UDP-N-acetylglucosamine enolpyruvate -> NADP + UDP-MurNAc | cytosol | 1.1.1.158 | - | -
rxn07474 | 2-Oxoglutarate + UDP-L-Ara4N -> L-Glutamate + UDP-L-Ara4O | cytosol | 2.6.1.- | - | -